AGORA2 Streptococcus pneumoniae SPN072838: Reactions with no subsystem
Organism: Streptococcus pneumoniae SPN072838
4 reactions and 5 genes.

reaction | equation | compartment | EC | gene rule | PMID
ATPS4: ATP synthase (four protons for one ATP) | ADP [cytosol] + 4 H+ [extracellular space] + phosphate [cytosol] → ATP [cytosol] + H2O [cytosol] + 3 H+ [cytosol] | several | 3.6.3.14 | SPN072838_RS06490 and SPN072838_RS06485 and unknown genes and SPN072838_RS06480 and unknown genes and SPN072838_RS06470 and SPN072838_RS06475 | -
TMAOR1: Trimethylamine N-oxide reductase (menaquinol 8) | H+ + Menaquinol 8 + Trimethylamine N-oxide → H2O + Menaquinone 8 + trimethylamine | cytosol | 1.6.6.9 | - | -
bio1 | 0.0079397 10-Formyltetrahydrofolate + 0.0079397 2-Demethylmenaquinone 8 + 0.0079397 5-Methyltetrahydrofolate + 0.0079397 acyl carrier protein + 0.0018061 Peptidoglycan polymer (n subunits) + 0.0079397 Adenosylcobalamin + 0.0018061 Anteisoheptadecanoyllipoteichoic acid (n=24), linked, unsubstituted + 0.0018061 Anteisoheptadecanoyllipoteichoic acid (n=24), linked, N-acetyl-D-glucosamine + 0.0018061 Anteisoheptadecanoyllipoteichoic acid (n=24), linked, D-alanine substituted + 0.0018061 Anteisoheptadecanoyllipoteichoic acid (n=24), linked, glucose substituted + 0.26756 L-alanine + 0.0079397 S-Adenosyl-L-methionine + 0.1934 L-arginine + 0.14833 L-asparagine + 0.14833 L-aspartate + 41.2914 ATP + 0.0079397 calcium(2+) + 0.0079397 Chloride + 0.0085871 cardiolipin (tetraoctadecanoyl, n-C18:0) + 0.0085871 cardiolipin (14-methyl-hexadecanoyl, anteiso-C17) + 0.0085871 cardiolipin (15-methyl-hexadecanoyl, iso-C17) + 0.0079397 CoA + 0.0079397 Co2+ + 0.026124 CTP + 0.0079397 Cu2+ + 0.056954 L-cysteine + 0.016179 dATP + 0.010697 dCTP + 0.010697 dGTP + DNA replication + 0.016179 dTTP + 0.0079397 FAD + 0.0079397 Fe2+ + 0.0079397 Fe3+ + 0.261 L-glutamine + 0.261 L-glutamate + 0.40933 Glycine + 0.0018061 glycerol teichoic acid (n=45), linked, unsubstituted + 0.0018061 glycerol teichoic acid (n=45), linked, D-ala substituted + 0.0018061 glycerol teichoic acid (n=45), linked, glucose substituted + 0.0079397 Reduced glutathione + 0.042403 GTP + 41.257 H+ + 0.081948 L-histidine + 0.0018061 Isoheptadecanoyllipoteichoic acid (n=24), linked, unsubstituted + 0.0018061 Isoheptadecanoyllipoteichoic acid (n=24), linked, N-acetyl-D-glucosamine + 0.0018061 Isoheptadecanoyllipoteichoic acid (n=24), linked, D-alanine substituted + 0.0018061 Isoheptadecanoyllipoteichoic acid (n=24), linked, glucose substituted + 0.27043 L-isoleucine + 0.0079397 potassium + 0.34746 L-leucine + 0.3237 L-lysine + 0.1135 L-methionine + 0.0079397 magnesium + 0.0079397 Mn2+ + 0.0079397 Menaquinone 8 + 0.0079397 NAD+ + 0.0079397 NADP+ + 0.0085871 phosphatidylethanolamine (dioctadecanoyl, n-C18:0) + 0.0085871 Phosphatidylethanolamine (14-methyl-hexadecanoyl, anteiso-C17) + 0.0085871 Phosphatidylethanolamine (15-methyl-hexadecanoyl, iso-C17) + 0.0085871 Phosphatidylglycerol (dioctadecanoyl, n-C18:0) + 0.0085871 Phosphatidylglycerol (14-methyl-hexadecanoyl, anteiso-C17) + 0.0085871 Phosphatidylglycerol (15-methyl-hexadecanoyl, iso-C17) + 0.17619 L-phenylalanine + 0.0079397 Protoheme + 0.16103 L-proline + Protein biosynthesis + 0.0079397 Putrescine + 0.0079397 Pyridoxal 5-phosphate + 0.0079397 Ubiquinone-8 + 0.0079397 Riboflavin + RNA transcription + 0.21675 L-serine + 0.0079397 Siroheme + 0.0079397 sulfate + 0.0079397 Spermidine + 0.0018061 Stearoyllipoteichoic acid (n=24), linked, unsubstituted + 0.0018061 Stearoyllipoteichoic acid (n=24), linked, N-acetyl-D-glucosamine + 0.0018061 Stearoyllipoteichoic acid (n=24), linked, D-alanine substituted + 0.0018061 Stearoyllipoteichoic acid (n=24), linked, glucose substituted + 0.0018061 minor teichoic acid (acetylgalactosamine glucose phosphate, n=30) + 0.0079397 5,6,7,8-Tetrahydrofolate + 0.0079397 Thiamine diphosphate + 0.18684 L-threonine + 0.054496 L-tryptophan + 0.11104 L-tyrosine + 0.0018061 Undecaprenyl diphosphate + 0.028225 UTP + 0.30772 L-valine + 0.0079397 Zinc → 0.0072242 Peptidoglycan polymer (n-1 subunits) + 41.257 ADP + 0.0079397 apoprotein + Produced biomass + 0.0079397 Cobinamide + 0.0079397 5,6-Dimethylbenzimidazole + 45.354 H2O + 41.2491 phosphate + 0.1849 Diphosphate | cytosol | - | - | -
TMAOR2: Trimethylamine N-oxide reductase (demethylmenaquinol 8) | 2-Demethylmenaquinol 8 + H+ + Trimethylamine N-oxide → 2-Demethylmenaquinone 8 + H2O + trimethylamine | cytosol | 1.6.6.9 | - | -

Genes: SPN072838_RS06490, SPN072838_RS06485, SPN072838_RS06480, SPN072838_RS06470, SPN072838_RS06475